# Quorum sensing - Halomonas sp. A40-4
KEGG pathway hspe02024
Organism: Halomonas sp. A40-4 (Prokaryotes > Bacteria > other Gammaproteobacteria > Halomonas)
The steps and any description are KEGG's general ones. This genome's genes are matched to them by orthology.
Only part of this genome's gene assignments is listed here.
Class: Cellular Processes > Cellular community - prokaryotes

Interactions and regulation (reference wiring, genes placed by orthology):
  IT895_04585 [qseB] induces expression of flhD and flhC.

Genes:
  ribA (IT895_13380): GTP cyclohydrolase II [K01497; EC 3.5.4.25]
  ribA (IT895_17820): GTP cyclohydrolase II [K01497; EC 3.5.4.25]
  IT895_10585: 3-deoxy-7-phosphoheptulonate synthase [K01626; EC 2.5.1.54]
  IT895_00660: branched-chain amino acid ABC transporter permease [K01998]
  IT895_07845: ABC transporter ATP-binding protein [K02031]
  IT895_07860: ABC transporter substrate-binding protein [K02035]
  flhC (IT895_00435): flagellar transcriptional activator FlhC [K02402]
  flhD (IT895_00430): flagellar transcriptional activator FlhD [K02403]
  secA (IT895_10850): preprotein translocase subunit SecA [K03070; EC 7.4.2.8]
  secB (IT895_00205): preprotein translocase subunit SecB [K03071]
  secE (IT895_00715): preprotein translocase subunit SecE [K03073]
  secG (IT895_01520): preprotein translocase subunit SecG [K03075]
  secY (IT895_00880): preprotein translocase subunit SecY [K03076]
  ffh (IT895_02265): signal recognition particle subunit SRP54 [K03106; EC 3.6.5.4]
  ftsY (IT895_02380): fused signal recognition particle receptor [K03110]
  yajC (IT895_03070): preprotein translocase subunit YajC [K03210]
  yidC (IT895_19310): YidC/Oxa1 family membrane protein insertase [K03217]
  hfq (IT895_11265): host factor-I protein [K03666]
  IT895_04585: response regulator transcription factor [K07666]
  ribD (IT895_12770): diaminohydroxyphosphoribosylaminopyrimidine deaminase / 5-amino-6-(5-phosphoribosylamino)uracil reductase [K11752; EC 3.5.4.26, 1.1.1.193]
